P2_F9 (Mvgnu/glyclact): Folate biosynthesis
Organism: an organism or community that the file does not name
4 reactions and 2 genes.
The model file names no subsystems; reactions are grouped by the subsystem or pathway that their identifiers have in BiGG, VMH, KEGG or MetaCyc, so a group may be only a fragment of its pathway.

1. DACL
   4-aminobenzoate-glutamate + H2O + H+ ⇌ 4-Aminobenzoate + D-Glutamate  (cytosol)

2. Dihydropteroate synthase (DHPS)
   2 Amino 4 hydroxy 6 hydroxymethyl 7 8 dihydropteridine + 4-Aminobenzoate → Dihydropteroate + H2O  (cytosol)
   Genes: MMFFGEPD_05623
   MetaNetX MNXR142732

3. Dihydroneopterin aldolase (DHNPA_1)
   Dihydroneopterin → 2 Amino 4 hydroxy 6 hydroxymethyl 7 8 dihydropteridine + Glycolaldehyde  (cytosol)
   Genes: MMFFGEPD_05624
   MetaNetX MNXR138235

4. 5,6,7,8-Tetrahydrofolate:NADP+ oxidoreductase (THFOR2), EC 1.5.1.3
   Folate + 2 H+ + 2 NADPH → 2 NADP+ + 5,6,7,8-Tetrahydrofolate  (cytosol)
   KEGG R00940; MetaNetX MNXR104810

Genes: MMFFGEPD_05624, MMFFGEPD_05623